A KEGG organism pathway
Organism: Sporosarcina sp. P37 (Prokaryotes > Bacteria > Bacilli > Sporosarcina)
Derived from the reference map by orthology, which does not show that the pathway is active here.

Reactions:
- beta-Alanine => Pantothenate. ATP + (R)-Pantoate + beta-Alanine <=> AMP + Diphosphate + Pantothenate (R02473, EC 6.3.2.1). Catalysed by pantoate--beta-alanine ligase: SporoP37_15570.
- L-Aspartate => beta-Alanine. L-Aspartate <=> beta-Alanine + CO2 (R00489, EC 4.1.1.11). Catalysed by aspartate 1-decarboxylase: SporoP37_15575.
- 3-Aminopropanal => beta-Alanine. 3-Aminopropanal + NAD+ + H2O <=> beta-Alanine + NADH + H+ (R00904, EC 1.2.1.3). Catalysed by aldehyde dehydrogenase (NAD+): SporoP37_01190, SporoP37_09290, SporoP37_13750.
- 4-Aminobutyraldehyde => 4-Aminobutanoate. 4-Aminobutyraldehyde + NAD+ + H2O <=> 4-Aminobutanoate + NADH + H+ (R02549, EC 1.2.1.3). Catalysed by aldehyde dehydrogenase (NAD+): SporoP37_01190, SporoP37_09290, SporoP37_13750.

The pathway described above: beta-Alanine metabolism - Sporosarcina sp. P37
KEGG pathway spop00410
Class: Metabolism > Metabolism of other amino acids
